Lactobacillus reuteri strain 117w (Tjmoutinho/Lactobacillus): One carbon pool by folate
Organism: Limosilactobacillus reuteri
9 reactions and 6 genes.
The model file names no subsystems; reactions are grouped by the subsystem or pathway that their identifiers have in BiGG, VMH, KEGG or MetaCyc, so a group may be only a fragment of its pathway.

reaction | equation | compartment | EC | gene rule | PMID
rxn00907_c: 5,10-methylenetetrahydrofolate:NADP+ oxidoreductase | NADP + 5-10-Methylenetetrahydrofolate <-> NADPH + 5-10-Methenyltetrahydrofolate | cytosol | 1.5.1.5 | 1598_._323_._peg_._1995 and 1598_._323_._peg_._1995 | -
rxn01211_c: 5,10-Methenyltetrahydrofolate 5-hydrolase(decyclizing) | H2O + 5-10-Methenyltetrahydrofolate <-> H+ + 10-Formyltetrahydrofolate | cytosol | 3.5.4.9 | 1598_._323_._peg_._227 or (1598_._323_._peg_._1995 and 1598_._323_._peg_._1995) | -
rxn00690_c: Formate:tetrahydrofolate ligase (ADP-forming) | ATP + Formate + Tetrahydrofolate <-> ADP + Phosphate + 10-Formyltetrahydrofolate | cytosol | 6.3.4.3 | 1598_._323_._peg_._227 | -
rxn03005_c: rxn03005 | 2 H+ + Tetrahydrofolate + N-Formyl-GAR <-> H2O + 5-10-Methenyltetrahydrofolate + GAR | cytosol | 2.1.2.2 | 1598_._323_._peg_._215 | -
rxn01652_c: S-Aminomethyldihydrolipoylprotein:(6S)-tetrahydrofolate aminomethyltransferase (ammonia-forming) | H2O + 5-10-Methenyltetrahydrofolate <-> H+ + 5-Formyltetrahydrofolate | cytosol | 2.1.2.10 | 1598_._323_._peg_._215 | -
rxn02283_c: 5-Formyltetrahydrofolate:L-glutamate N-formiminotransferase | L-Glutamate + 5-Formyltetrahydrofolate <-> H+ + Tetrahydrofolate + N-Formyl-L-glutamate | cytosol | 2.1.2.5 | 1598_._323_._peg_._2007 | -
rxn00686_c: 5,6,7,8-Tetrahydrofolate:NADP+ oxidoreductase | NADP + Tetrahydrofolate <-> NADPH + H+ + Dihydrofolate | cytosol | 1.5.1.3 | 1598_._323_._peg_._1287 | -
rxn01602_c: Dihydrofolate:NADP+ oxidoreductase | NADP + Dihydrofolate <-> NADPH + H+ + Folate | cytosol | 1.5.1.3 | 1598_._323_._peg_._1287 | -
rxn01653_c: 5-Formyltetrahydrofolate cyclo-ligase (ADP-forming) | ATP + 5-Formyltetrahydrofolate -> ADP + Phosphate + 5-10-Methenyltetrahydrofolate | cytosol | 6.3.3.2 | 1598_._323_._peg_._1144 | -